Pathway: Exopolysaccharide biosynthesis - Flavobacterium psychrophilum 950106-1/1
KEGG pathway fpq00543
Organism: Flavobacterium psychrophilum 950106-1/1 (Prokaryotes > Bacteria > Bacteroidota > Flavobacterium)
Projected from a reference pathway through KEGG orthologs, so not all of it need apply to this organism.
Class: Metabolism > Glycan biosynthesis and metabolism

Extracellular polysaccharides or exopolysaccharides (EPS) are diverse macromolecules synthesized by microorganisms and secreted into the surrounding environment. Major parts of biofilms for bacterial communities are formed by exopolysaccharides, such as colonic acid, alginate, Psl polysaccharide, poly-N-acetyl-glucosamine and vibrio polysaccharide. Other examples of EPSs include amylovoran and stewartan in plant-pathogenic bacteria, as well as industrially used xanthan.

## Genes
- IB65_05945: hypothetical protein [K16703; EC 2.4.-.-]
- IB65_06680: sugar acetyltransferase [K19294]
- IB65_06670: acyltransferase [K19294]
- IB65_09535: alginate O-acetyltransferase [K19294]
- IB65_05875: serine acetyltransferase [K00640; EC 2.3.1.30]
- IB65_05900: hypothetical protein [K00640; EC 2.3.1.30]
